Biosynthesis of secondary metabolites - Microcystis sp. BLCC-F210 (part 2 of 2)
KEGG pathway mibl01110
Organism: Microcystis sp. BLCC-F210 (Prokaryotes > Bacteria > Cyanobacteriota > Microcystis)
The steps and any description are KEGG's general ones. This genome's genes are matched to them by orthology.
Only part of this genome's gene assignments is listed here.

## Further reactions
* 2,5-Diamino-6-(5-phospho-D-ribosylamino)pyrimidin-4(3H)-one <=> 5-Amino-6-(5'-phosphoribosylamino)uracil. 2,5-Diamino-6-(5-phospho-D-ribosylamino)pyrimidin-4(3H)-one + H2O <=> 5-Amino-6-(5'-phosphoribosylamino)uracil + Ammonia (R03459, EC 3.5.4.26). Catalysed by diaminohydroxyphosphoribosylaminopyrimidine deaminase / 5-amino-6-(5-phosphoribosylamino)uracil reductase: ribD (ACE3JL_21140).
* 5-Amino-6-(5'-phosphoribosylamino)uracil <=> 5-Amino-6-(5'-phospho-D-ribitylamino)uracil. 5-Amino-6-(5'-phospho-D-ribitylamino)uracil + NADP+ <=> 5-Amino-6-(5'-phosphoribosylamino)uracil + NADPH + H+ (R03458, EC 1.1.1.193). Catalysed by diaminohydroxyphosphoribosylaminopyrimidine deaminase / 5-amino-6-(5-phosphoribosylamino)uracil reductase: ribD.
* D-Ribulose 5-phosphate <=> L-3,4-Dihydroxybutan-2-one 4-phosphate. D-Ribulose 5-phosphate <=> L-3,4-Dihydroxybutan-2-one 4-phosphate + Formate (R07281, EC 4.1.99.12). Catalysed by 3,4-dihydroxy 2-butanone 4-phosphate synthase / GTP cyclohydrolase II: ribBA.
* 5-Amino-6-(1-D-ribitylamino)uracil + L-3,4-Dihydroxybutan-2-one 4-phosphate <=> 6,7-Dimethyl-8-(D-ribityl)lumazine. 5-Amino-6-(1-D-ribitylamino)uracil + L-3,4-Dihydroxybutan-2-one 4-phosphate <=> 6,7-Dimethyl-8-(D-ribityl)lumazine + 2 H2O + Orthophosphate (R04457, EC 2.5.1.78). Catalysed by 6,7-dimethyl-8-ribityllumazine synthase: ribH (ACE3JL_07515).
* Uroporphyrinogen III <=> Precorrin 2. 2 S-Adenosyl-L-methionine + Uroporphyrinogen III <=> 2 S-Adenosyl-L-homocysteine + Precorrin 2 (R03194, EC 2.1.1.107). Catalysed by uroporphyrin-III C-methyltransferase: cobA (ACE3JL_12930); uroporphyrinogen III methyltransferase / synthase: cobA.
* Indoleglycerol phosphate <=> Indole. Indoleglycerol phosphate <=> Indole + D-Glyceraldehyde 3-phosphate (R02340, EC 4.2.1.20). Catalysed by tryptophan synthase alpha chain: trpA.
* L-Methionine <=> S-Adenosyl-L-methionine. Orthophosphate + Diphosphate + S-Adenosyl-L-methionine <=> ATP + L-Methionine + H2O (R00177, EC 2.5.1.6). Catalysed by S-adenosylmethionine synthetase: metK (ACE3JL_03475).
* Erythromycin C <=> Erythromycin. S-Adenosyl-L-methionine + Erythromycin C <=> S-Adenosyl-L-homocysteine + Erythromycin (R05520, EC 2.1.1.254). Catalysed by erythromycin 3''-O-methyltransferase: ACE3JL_05035.
* Erythromycin D <=> Erythromycin B. S-Adenosyl-L-methionine + Erythromycin D <=> S-Adenosyl-L-homocysteine + Erythromycin B (R05532, EC 2.1.1.254). Catalysed by erythromycin 3''-O-methyltransferase: ACE3JL_05035.
* 3-Methyl-2-oxobutanoic acid <=> 2-Dehydropantoate. 5,10-Methylenetetrahydrofolate + 3-Methyl-2-oxobutanoic acid + H2O <=> Tetrahydrofolate + 2-Dehydropantoate (R01226, EC 2.1.2.11). Catalysed by 3-methyl-2-oxobutanoate hydroxymethyltransferase: panB (ACE3JL_08870).
* L-Aspartate <=> beta-Alanine. L-Aspartate <=> beta-Alanine + CO2 (R00489, EC 4.1.1.11). Catalysed by aspartate 1-decarboxylase: panD (ACE3JL_10950).
* L-Homoserine <=> O-Phospho-L-homoserine. ATP + L-Homoserine <=> ADP + O-Phospho-L-homoserine (R01771, EC 2.7.1.39). Catalysed by homoserine kinase: thrB (ACE3JL_08805).
* O-Phospho-L-homoserine <=> L-Threonine. O-Phospho-L-homoserine + H2O <=> L-Threonine + Orthophosphate (R01466, EC 4.2.3.1). Catalysed by threonine synthase: thrC (ACE3JL_13980), thrC (ACE3JL_14425).
* dTDP-glucose <=> dTDP-4-oxo-6-deoxy-D-glucose. dTDP-glucose <=> dTDP-4-oxo-6-deoxy-D-glucose + H2O (R06513, EC 4.2.1.46). Catalysed by dTDP-glucose 4,6-dehydratase: rfbB (ACE3JL_18530).
* L-Arogenate <=> L-Phenylalanine. L-Arogenate <=> L-Phenylalanine + H2O + CO2 (R00691, EC 4.2.1.51). Catalysed by prephenate dehydratase: pheA.
* L-Histidine => Hercynine. L-Histidine + 3 S-Adenosyl-L-methionine + H+ <=> Hercynine + 3 S-Adenosyl-L-homocysteine (R01169, EC 2.1.1.44). Catalysed by L-histidine Nalpha-methyltransferase: egtD (ACE3JL_05215).
* Acetyl-CoA <=> Malonyl-CoA. ATP + Acetyl-CoA + HCO3- <=> ADP + Orthophosphate + Malonyl-CoA (R00742, EC 6.4.1.2). Catalysed by acetyl-CoA carboxylase, biotin carboxylase subunit: accC (ACE3JL_11810); acetyl-CoA carboxylase carboxyl transferase subunit beta: accD (ACE3JL_18505); acetyl-CoA carboxylase biotin carboxyl carrier protein: accB (ACE3JL_16965).
* Acetate <=> Acetyl-CoA. ATP + Acetate + CoA <=> AMP + Diphosphate + Acetyl-CoA (R00235, EC 6.2.1.1). Catalysed by acetyl-CoA synthetase: acs (ACE3JL_13955).
* Malonyl-CoA <=> Dodecanoyl-[acyl-carrier protein]. Malonyl-CoA + Acetyl-CoA <=> Dodecanoyl-[acyl-carrier protein] (R11671). Catalysed by enoyl-[acyl-carrier protein] reductase I: fabI (ACE3JL_16310).
* Pyruvate <=> Phosphoenolpyruvate. ATP + Pyruvate <=> ADP + Phosphoenolpyruvate (R00200, EC 2.7.1.40). Catalysed by pyruvate kinase: ACE3JL_10470.
* Pyruvate <=> Acetyl-CoA. Pyruvate + CoA + NAD+ <=> Acetyl-CoA + CO2 + NADH + H+ (R00209, EC 1.2.1.104). Catalysed by pyruvate dehydrogenase E1 component subunit alpha: pdhA (ACE3JL_04570); dihydrolipoyl dehydrogenase: lpdA; pyruvate dehydrogenase E2 component (dihydrolipoyllysine-residue acetyltransferase): ACE3JL_13575.
* Pyruvate <=> Acetyl-CoA. 2 Reduced ferredoxin + Acetyl-CoA + CO2 + 2 H+ <=> 2 Oxidized ferredoxin + Pyruvate + CoA (R01196, EC 1.2.7.1). Catalysed by pyruvate-ferredoxin/flavodoxin oxidoreductase: nifJ (ACE3JL_03165).
* L-Tyrosine <=> 3-(4-Hydroxyphenyl)pyruvate. L-Tyrosine + 2-Oxoglutarate <=> 3-(4-Hydroxyphenyl)pyruvate + L-Glutamate (R00734, EC 2.6.1.9). Catalysed by histidinol-phosphate aminotransferase: hisC.
* Geranylgeranyl diphosphate <=> Phytyl diphosphate. Geranylgeranyl diphosphate + 3 H+ + 3 NADPH <=> Phytyl diphosphate + 3 NADP+ (R02063, EC 1.3.1.83). Catalysed by geranylgeranyl diphosphate/geranylgeranyl-bacteriochlorophyllide a reductase: chlP (ACE3JL_07130).
* Geranylgeranyl diphosphate <=> all-trans-Nonaprenyl diphosphate. Geranylgeranyl diphosphate + 5 Isopentenyl diphosphate <=> all-trans-Nonaprenyl diphosphate + 5 Diphosphate (R09251, EC 2.5.1.85). Catalysed by all-trans-nonaprenyl-diphosphate synthase: sds (ACE3JL_18215).
* Dimethylallyl diphosphate <=> tRNA containing 6-isopentenyladenosine. Dimethylallyl diphosphate + tRNA adenine <=> Diphosphate + tRNA containing 6-isopentenyladenosine (R01122, EC 2.5.1.75). Catalysed by tRNA dimethylallyltransferase: miaA (ACE3JL_04935).
* 2-Oxoglutarate <=> Succinyl-CoA. 2-Oxoglutarate + CoA + NAD+ <=> Succinyl-CoA + CO2 + NADH + H+ (R08549, EC 1.2.1.105). Catalysed by dihydrolipoyl dehydrogenase: lpdA.
* L-Glutamate <=> 2-Oxoglutarate. 2 L-Glutamate + NADP+ <=> L-Glutamine + 2-Oxoglutarate + NADPH + H+ (R00114, EC 1.4.1.13). Catalysed by glutamate synthase (NADPH) small chain: ACE3JL_01900.
* L-Glutamate <=> L-Glutamyl 5-phosphate. ATP + L-Glutamate <=> ADP + L-Glutamyl 5-phosphate (R00239, EC 2.7.2.11). Catalysed by glutamate 5-kinase: proB (ACE3JL_00360).
* N-Acetyl-L-glutamate <=> N-Acetyl-L-glutamate 5-phosphate. ATP + N-Acetyl-L-glutamate <=> ADP + N-Acetyl-L-glutamate 5-phosphate (R02649, EC 2.7.2.8). Catalysed by acetylglutamate kinase: argB (ACE3JL_20400).
* Uroporphyrinogen I <=> Coproporphyrinogen I. Uroporphyrinogen I <=> Coproporphyrinogen I + 4 CO2 (R04972, EC 4.1.1.37). Catalysed by uroporphyrinogen decarboxylase: hemE.
* Protoporphyrin <=> Magnesium protoporphyrin. ATP + Protoporphyrin + Magnesium cation + H2O <=> ADP + Orthophosphate + Magnesium protoporphyrin + 2 H+ (R03877, EC 6.6.1.1). Catalysed by magnesium chelatase subunit H: bchH (ACE3JL_02955); magnesium chelatase subunit D: bchD (ACE3JL_10515); magnesium chelatase subunit I: bchI (ACE3JL_11425).
* Magnesium protoporphyrin <=> Magnesium protoporphyrin monomethyl ester. S-Adenosyl-L-methionine + Magnesium protoporphyrin <=> S-Adenosyl-L-homocysteine + Magnesium protoporphyrin monomethyl ester (R04237, EC 2.1.1.11). Catalysed by magnesium-protoporphyrin O-methyltransferase: bchM (ACE3JL_08875).
* Magnesium protoporphyrin monomethyl ester <=> 13(1)-Hydroxy-magnesium-protoporphyrin IX 13-monomethyl ester. Magnesium protoporphyrin monomethyl ester + NADPH + H+ + Oxygen <=> 13(1)-Hydroxy-magnesium-protoporphyrin IX 13-monomethyl ester + NADP+ + H2O (R06265, EC 1.14.13.81). Catalysed by magnesium-protoporphyrin IX monomethyl ester (oxidative) cyclase: acsF (ACE3JL_02450), acsF (ACE3JL_09580).
* 13(1)-Hydroxy-magnesium-protoporphyrin IX 13-monomethyl ester <=> 13(1)-Oxo-magnesium-protoporphyrin IX 13-monomethyl ester. 13(1)-Hydroxy-magnesium-protoporphyrin IX 13-monomethyl ester + NADPH + H+ + Oxygen <=> 13(1)-Oxo-magnesium-protoporphyrin IX 13-monomethyl ester + NADP+ + 2 H2O (R06266, EC 1.14.13.81). Catalysed by magnesium-protoporphyrin IX monomethyl ester (oxidative) cyclase: acsF.
* 13(1)-Oxo-magnesium-protoporphyrin IX 13-monomethyl ester <=> Divinylprotochlorophyllide. 13(1)-Oxo-magnesium-protoporphyrin IX 13-monomethyl ester + NADPH + H+ + Oxygen <=> Divinylprotochlorophyllide + NADP+ + 2 H2O (R06267, EC 1.14.13.81). Catalysed by magnesium-protoporphyrin IX monomethyl ester (oxidative) cyclase: acsF.
* 3-Phospho-D-glycerate <=> 3-Phospho-D-glyceroyl phosphate. ATP + 3-Phospho-D-glycerate <=> ADP + 3-Phospho-D-glyceroyl phosphate (R01512, EC 2.7.2.3). Catalysed by phosphoglycerate kinase: pgk (ACE3JL_00930).
* 3-Phospho-D-glycerate <=> 3-Phosphonooxypyruvate. 3-Phospho-D-glycerate + NAD+ <=> 3-Phosphonooxypyruvate + NADH + H+ (R01513, EC 1.1.1.95). Catalysed by D-3-phosphoglycerate dehydrogenase / 2-oxoglutarate reductase: serA (ACE3JL_17190).
* L-Serine <=> Pyruvate. L-Serine <=> Pyruvate + Ammonia (R00220, EC 4.3.1.19). Catalysed by threonine dehydratase: ilvA (ACE3JL_12515).
* L-Homocysteine <=> L-Methionine. 5-Methyltetrahydrofolate + L-Homocysteine <=> Tetrahydrofolate + L-Methionine (R00946, EC 2.1.1.13). Catalysed by 5-methyltetrahydrofolate--homocysteine methyltransferase: metH (ACE3JL_14105).
* 2-(2'-Methylthio)ethylmalic acid <=> 3-(2'-Methylthio)ethylmalic acid (R08620, EC 4.2.1.170). Catalysed by 3-isopropylmalate/(R)-2-methylmalate dehydratase large subunit: leuC.
* 2-Phospho-D-glycerate <=> Phosphoenolpyruvate. 2-Phospho-D-glycerate <=> Phosphoenolpyruvate + H2O (R00658, EC 4.2.1.11). Catalysed by enolase 1/2/3: eno (ACE3JL_02805).
* 2-Phospho-D-glycerate <=> 3-Phospho-D-glycerate (R01518, EC 5.4.2.12). Catalysed by 2,3-bisphosphoglycerate-independent phosphoglycerate mutase: gpmI (ACE3JL_08050).
* Ammonia <=> L-Glutamine. L-Glutamine + H2O <=> L-Glutamate + Ammonia (R00256, EC 3.5.1.2, 6.3.5.5). Catalysed by carbamoyl-phosphate synthase large subunit: carB; carbamoyl-phosphate synthase small subunit: carA; phosphoribosylformylglycinamidine synthase subunit PurQ / glutaminase: purQ (ACE3JL_18520).
* L-Proline <=> (S)-1-Pyrroline-5-carboxylate. L-Proline + NAD+ <=> (S)-1-Pyrroline-5-carboxylate + NADH + H+ (R01248, EC 1.5.1.2). Catalysed by pyrroline-5-carboxylate reductase: proC (ACE3JL_15760).
* L-Proline <=> (S)-1-Pyrroline-5-carboxylate. L-Proline + NADP+ <=> (S)-1-Pyrroline-5-carboxylate + NADPH + H+ (R01251, EC 1.5.1.2). Catalysed by pyrroline-5-carboxylate reductase: proC.
* L-Proline <=> (S)-1-Pyrroline-5-carboxylate. L-Proline + Quinone <=> (S)-1-Pyrroline-5-carboxylate + Hydroquinone (R01253, EC 1.5.5.2). Catalysed by RHH-type transcriptional regulator, proline utilization regulon repressor / proline dehydrogenase / delta 1-pyrroline-5-carboxylate dehydrogenase: pruA (ACE3JL_19750).
* ADP <=> ATP. ATP + NDP <=> ADP + Nucleoside triphosphate (R00331, EC 2.7.4.6). Catalysed by nucleoside-diphosphate kinase: ndk (ACE3JL_21470).
* N-Acetyl-L-glutamate 5-semialdehyde <=> N-Acetyl-L-glutamate 5-phosphate. N-Acetyl-L-glutamate 5-semialdehyde + Orthophosphate + NADP+ <=> N-Acetyl-L-glutamate 5-phosphate + NADPH + H+ (R03443, EC 1.2.1.38). Catalysed by N-acetyl-gamma-glutamyl-phosphate reductase: argC (ACE3JL_12400).
* D-Ribulose 5-phosphate <=> D-Xylulose 5-phosphate (R01529, EC 5.1.3.1). Catalysed by ribulose-phosphate 3-epimerase: rpe (ACE3JL_03020).
* D-Fructose 6-phosphate <=> D-Fructose 1,6-bisphosphate. ATP + D-Fructose 6-phosphate <=> ADP + D-Fructose 1,6-bisphosphate (R00756, EC 2.7.1.11). Catalysed by ATP-dependent phosphofructokinase / diphosphate-dependent phosphofructokinase: ACE3JL_03155.
* D-Fructose 1,6-bisphosphate <=> Glycerone phosphate + D-Glyceraldehyde 3-phosphate (R01068, EC 4.1.2.13). Catalysed by fructose-bisphosphate aldolase, class II: fba (ACE3JL_14060).
* D-Glyceraldehyde 3-phosphate <=> Glycerone phosphate (R01015, EC 5.3.1.1). Catalysed by triosephosphate isomerase (TIM): tpiA (ACE3JL_01360).
* D-Glyceraldehyde 3-phosphate <=> 3-Phospho-D-glyceroyl phosphate. D-Glyceraldehyde 3-phosphate + Orthophosphate + NAD+ <=> 3-Phospho-D-glyceroyl phosphate + NADH + H+ (R01061, EC 1.2.1.12). Catalysed by glyceraldehyde 3-phosphate dehydrogenase (phosphorylating): gap (ACE3JL_20235).
* D-Glyceraldehyde 3-phosphate + D-Fructose 6-phosphate <=> D-Erythrose 4-phosphate + D-Xylulose 5-phosphate. D-Fructose 6-phosphate + D-Glyceraldehyde 3-phosphate <=> D-Erythrose 4-phosphate + D-Xylulose 5-phosphate (R01067, EC 2.2.1.1). Catalysed by transketolase: ACE3JL_21885.
* D-Glyceraldehyde 3-phosphate + Sedoheptulose 7-phosphate <=> D-Xylulose 5-phosphate + D-Ribose 5-phosphate. Sedoheptulose 7-phosphate + D-Glyceraldehyde 3-phosphate <=> D-Ribose 5-phosphate + D-Xylulose 5-phosphate (R01641, EC 2.2.1.1). Catalysed by transketolase: ACE3JL_21885.
* D-Ribose 5-phosphate <=> D-Ribulose 5-phosphate (R01056, EC 5.3.1.6). Catalysed by ribose 5-phosphate isomerase A: rpiA (ACE3JL_10320).
* D-Fructose 6-phosphate <=> D-Fructose 1,6-bisphosphate. D-Fructose 1,6-bisphosphate + H2O <=> D-Fructose 6-phosphate + Orthophosphate (R00762, EC 3.1.3.11). Catalysed by fructose-1,6-bisphosphatase I: fbp (ACE3JL_04205); fructose-1,6-bisphosphatase II / sedoheptulose-1,7-bisphosphatase: glpX (ACE3JL_14290).
* D-Fructose 6-phosphate <=> D-Fructose 1,6-bisphosphate. Diphosphate + D-Fructose 6-phosphate <=> Orthophosphate + D-Fructose 1,6-bisphosphate (R00764, EC 2.7.1.90). Catalysed by ATP-dependent phosphofructokinase / diphosphate-dependent phosphofructokinase: ACE3JL_03155.
* 2-Oxoadipate <=> Glutaryl-CoA. 2-Oxoadipate + CoA + NAD+ <=> Glutaryl-CoA + CO2 + NADH + H+ (R01933, EC 1.2.1.-). Catalysed by dihydrolipoyl dehydrogenase: lpdA.
* Indole <=> L-Tryptophan. L-Serine + Indole <=> L-Tryptophan + H2O (R00674, EC 4.2.1.20). Catalysed by tryptophan synthase alpha chain: trpA.
* S-Adenosyl-L-methionine <=> S-Adenosylmethioninamine. S-Adenosyl-L-methionine + H+ <=> S-Adenosylmethioninamine + CO2 (R00178, EC 4.1.1.50). Catalysed by S-adenosylmethionine decarboxylase: speD (ACE3JL_10225).
* L-Arginine <=> Agmatine. L-Arginine <=> Agmatine + CO2 (R00566, EC 4.1.1.19). Catalysed by arginine decarboxylase: speA (ACE3JL_05265).
* (S)-Malate <=> Fumarate. (S)-Malate <=> Fumarate + H2O (R01082, EC 4.2.1.2). Catalysed by fumarate hydratase, class II: fumC (ACE3JL_03905).
* beta-D-Glucose 6-phosphate <=> D-Glucono-1,5-lactone 6-phosphate. beta-D-Glucose 6-phosphate + NADP+ <=> D-Glucono-1,5-lactone 6-phosphate + NADPH + H+ (R02736, EC 1.1.1.363, 1.1.1.49). Catalysed by glucose-6-phosphate 1-dehydrogenase: zwf (ACE3JL_00915).
* D-Glucono-1,5-lactone 6-phosphate <=> 6-Phospho-D-gluconate. D-Glucono-1,5-lactone 6-phosphate + H2O <=> 6-Phospho-D-gluconate (R02035, EC 3.1.1.31). Catalysed by 6-phosphogluconolactonase: pgl (ACE3JL_01385).
* 6-Phospho-D-gluconate <=> D-Ribulose 5-phosphate. 6-Phospho-D-gluconate + NADP+ <=> D-Ribulose 5-phosphate + CO2 + NADPH + H+ (R01528, EC 1.1.1.44). Catalysed by 6-phosphogluconate dehydrogenase: gnd (ACE3JL_05115).
* 6-Phospho-D-gluconate <=> D-Ribulose 5-phosphate. 6-Phospho-D-gluconate + NAD+ <=> D-Ribulose 5-phosphate + CO2 + NADH + H+ (R10221, EC 1.1.1.343). Catalysed by 6-phosphogluconate dehydrogenase: gnd.
* beta-D-Glucose 6-phosphate <=> D-Glucono-1,5-lactone 6-phosphate. beta-D-Glucose 6-phosphate + NAD+ <=> D-Glucono-1,5-lactone 6-phosphate + NADH + H+ (R10907, EC 1.1.1.363). Catalysed by glucose-6-phosphate 1-dehydrogenase: zwf.
* D-Glucose 6-phosphate <=> D-Glucose. ATP + D-Glucose <=> ADP + D-Glucose 6-phosphate (R00299, EC 2.7.1.2). Catalysed by glucokinase: ACE3JL_00250.
* Starch <=> D-Glucose 1-phosphate. Starch + Orthophosphate <=> Amylose + D-Glucose 1-phosphate (R02111, EC 2.4.1.1). Catalysed by 4-alpha-glucanotransferase: malQ (ACE3JL_17450).
* L-Threonine <=> 2-Oxobutanoate. L-Threonine <=> 2-Oxobutanoate + Ammonia (R00996, EC 4.3.1.19). Catalysed by threonine dehydratase: ilvA.
* (2'S)-Deoxymyxol 2'-alpha-L-fucoside <=> (3R,2'S)-Myxol 2'-alpha-L-fucoside (R07556, EC 1.14.13.-). Catalysed by beta-carotene hydroxylase: crtR.
* Geranyl diphosphate <=> all-trans-Nonaprenyl diphosphate. Geranyl diphosphate + 7 Isopentenyl diphosphate <=> all-trans-Nonaprenyl diphosphate + 7 Diphosphate (R09250, EC 2.5.1.84). Catalysed by all-trans-nonaprenyl-diphosphate synthase: sds.
* Links Echinenone and 3'-Hydroxyechinenone. Echinenone + 2 Reduced ferredoxin + H+ + Oxygen <=> 3'-Hydroxyechinenone + 2 Oxidized ferredoxin + H2O (R07561, EC 1.14.13.-). Catalysed by beta-carotene hydroxylase: crtR.
* Zeaxanthin <=> Zeaxanthin diglucoside. Zeaxanthin + 2 UDP-glucose <=> Zeaxanthin diglucoside + 2 UDP (R07574, EC 2.4.1.276). Catalysed by zeaxanthin glucosyltransferase: ACE3JL_17320.
* Aminofructose 6-phosphate <=> Iminoerythrose 4-phosphate. Aminofructose 6-phosphate + D-Ribose 5-phosphate <=> Iminoerythrose 4-phosphate + Sedoheptulose 7-phosphate (R06590, EC 2.2.1.1). Catalysed by transketolase: ACE3JL_21885.
* AMP <=> ADP. ATP + AMP <=> 2 ADP (R00127, EC 2.7.4.3). Catalysed by adenylate kinase: ACE3JL_18375.
* IMP <=> 1-(5'-Phosphoribosyl)-5-formamido-4-imidazolecarboxamide. IMP + H2O <=> 1-(5'-Phosphoribosyl)-5-formamido-4-imidazolecarboxamide (R01127, EC 3.5.4.10). Catalysed by phosphoribosylaminoimidazolecarboxamide formyltransferase / IMP cyclohydrolase: purH (ACE3JL_10820).
* Xanthosine 5'-phosphate <=> Xanthosine. Xanthosine 5'-phosphate + H2O <=> Xanthosine + Orthophosphate (R02719, EC 3.1.3.5). Catalysed by 5'/3'-nucleotidase: surE (ACE3JL_14780).
* Sulfate <=> Adenylyl sulfate. ATP + Sulfate <=> Diphosphate + Adenylyl sulfate (R00529, EC 2.7.7.4). Catalysed by sulfate adenylyltransferase: sat (ACE3JL_06260).
* Ethanol <=> Acetaldehyde. Ethanol + NAD+ <=> Acetaldehyde + NADH + H+ (R00754, EC 1.1.1.1). Catalysed by acetaldehyde dehydrogenase / alcohol dehydrogenase: adhE (ACE3JL_19890).
* 5-Phosphoribosylamine <=> 5-Phospho-alpha-D-ribose 1-diphosphate. 5-Phosphoribosylamine + Diphosphate + L-Glutamate <=> L-Glutamine + 5-Phospho-alpha-D-ribose 1-diphosphate + H2O (R01072, EC 2.4.2.14). Catalysed by amidophosphoribosyltransferase: purF (ACE3JL_17035).
* beta-D-Glucose <=> beta-D-Glucose 6-phosphate. ATP + beta-D-Glucose <=> ADP + beta-D-Glucose 6-phosphate (R01600, EC 2.7.1.2). Catalysed by glucokinase: ACE3JL_00250.
* alpha-D-Glucose <=> alpha-D-Glucose 6-phosphate. ATP + alpha-D-Glucose <=> ADP + alpha-D-Glucose 6-phosphate (R01786, EC 2.7.1.2). Catalysed by glucokinase: ACE3JL_00250.
* 5-Phosphoribosylamine <=> 5'-Phosphoribosylglycinamide. ATP + 5-Phosphoribosylamine + Glycine <=> ADP + Orthophosphate + 5'-Phosphoribosylglycinamide (R04144, EC 6.3.4.13). Catalysed by phosphoribosylamine---glycine ligase: purD (ACE3JL_03065).
* 5'-Phosphoribosylglycinamide <=> 5'-Phosphoribosyl-N-formylglycinamide. 10-Formyltetrahydrofolate + 5'-Phosphoribosylglycinamide <=> Tetrahydrofolate + 5'-Phosphoribosyl-N-formylglycinamide (R04325, EC 2.1.2.2). Catalysed by phosphoribosylglycinamide formyltransferase 1: purN (ACE3JL_18975).
* 5'-Phosphoribosyl-N-formylglycinamide <=> 2-(Formamido)-N1-(5'-phosphoribosyl)acetamidine. ATP + 5'-Phosphoribosyl-N-formylglycinamide + L-Glutamine + H2O <=> ADP + Orthophosphate + 2-(Formamido)-N1-(5'-phosphoribosyl)acetamidine + L-Glutamate (R04463, EC 6.3.5.3). Catalysed by phosphoribosylformylglycinamidine synthase subunit PurS: purS (ACE3JL_18515); phosphoribosylformylglycinamidine synthase subunit PurQ / glutaminase: purQ; phosphoribosylformylglycinamidine synthase subunit PurL: purL (ACE3JL_17040).
* 2-(Formamido)-N1-(5'-phosphoribosyl)acetamidine <=> Aminoimidazole ribotide. ATP + 2-(Formamido)-N1-(5'-phosphoribosyl)acetamidine <=> ADP + Orthophosphate + Aminoimidazole ribotide (R04208, EC 6.3.3.1). Catalysed by phosphoribosylformylglycinamidine cyclo-ligase: purM (ACE3JL_20915).
* 1-(5-Phospho-D-ribosyl)-5-amino-4-imidazolecarboxylate <=> 1-(5'-Phosphoribosyl)-5-amino-4-(N-succinocarboxamide)-imidazole. ATP + 1-(5-Phospho-D-ribosyl)-5-amino-4-imidazolecarboxylate + L-Aspartate <=> ADP + Orthophosphate + 1-(5'-Phosphoribosyl)-5-amino-4-(N-succinocarboxamide)-imidazole (R04591, EC 6.3.2.6). Catalysed by phosphoribosylaminoimidazole-succinocarboxamide synthase: purC (ACE3JL_04785).
* 1-(5'-Phosphoribosyl)-5-amino-4-(N-succinocarboxamide)-imidazole <=> 1-(5'-Phosphoribosyl)-5-amino-4-imidazolecarboxamide. 1-(5'-Phosphoribosyl)-5-amino-4-(N-succinocarboxamide)-imidazole <=> Fumarate + 1-(5'-Phosphoribosyl)-5-amino-4-imidazolecarboxamide (R04559, EC 4.3.2.2). Catalysed by adenylosuccinate lyase: purB (ACE3JL_21175).
* 1-(5'-Phosphoribosyl)-5-amino-4-imidazolecarboxamide <=> 1-(5'-Phosphoribosyl)-5-formamido-4-imidazolecarboxamide. 10-Formyltetrahydrofolate + 1-(5'-Phosphoribosyl)-5-amino-4-imidazolecarboxamide <=> Tetrahydrofolate + 1-(5'-Phosphoribosyl)-5-formamido-4-imidazolecarboxamide (R04560, EC 2.1.2.3). Catalysed by phosphoribosylaminoimidazolecarboxamide formyltransferase / IMP cyclohydrolase: purH.
* Chlorophyllide <=> Protochlorophyllide. Chlorophyllide + Oxidized ferredoxin + 2 ADP + 2 Orthophosphate <=> Protochlorophyllide + Reduced ferredoxin + 2 ATP + 2 H2O (R06282, EC 1.3.7.7). Catalysed by light-independent protochlorophyllide reductase subunit L: bchL (ACE3JL_10290); light-independent protochlorophyllide reductase subunit B: bchB (ACE3JL_16420).
* Chlorophyllide <=> Chlorophyll a. Chlorophyllide + Phytyl diphosphate <=> Chlorophyll a + Diphosphate (R06284, EC 2.5.1.62). Catalysed by chlorophyll/bacteriochlorophyll a synthase: chlG (ACE3JL_01405).
* Chlorophyllide b <=> Chlorophyll b. Chlorophyllide b + Phytyl diphosphate <=> Chlorophyll b + Diphosphate (R09067, EC 2.5.1.62). Catalysed by chlorophyll/bacteriochlorophyll a synthase: chlG.
* Bacteriochlorophyllide a <=> Geranylgeranyl bacteriochlorophyllide a. Geranylgeranyl diphosphate + Bacteriochlorophyllide a <=> Geranylgeranyl bacteriochlorophyllide a + Diphosphate (R11514, EC 2.5.1.133). Catalysed by chlorophyll/bacteriochlorophyll a synthase: chlG.
* Diplopterol <=> Squalene. Squalene + H2O <=> Diplopterol (R07323, EC 4.2.1.129). Catalysed by squalene-hopene/tetraprenyl-beta-curcumene cyclase: shc (ACE3JL_23575).
* Bacteriochlorophyll a <=> Geranylgeranyl bacteriochlorophyllide a. Bacteriochlorophyll a + 3 NADP+ <=> Geranylgeranyl bacteriochlorophyllide a + 3 NADPH + 3 H+ (R11226, EC 1.3.1.111). Catalysed by geranylgeranyl diphosphate/geranylgeranyl-bacteriochlorophyllide a reductase: chlP.
* Enzyme N6-(dihydrolipoyl)lysine + NAD+ <=> Enzyme N6-(lipoyl)lysine + NADH + H+ (R07618, EC 1.8.1.4). Catalysed by dihydrolipoyl dehydrogenase: lpdA.

## Other genes on the map
* plsX (ACE3JL_12410): phosphate acyltransferase [K03621; EC 2.3.1.274]

## Modules complete in this genome
* Lysine biosynthesis, DAP aminotransferase pathway, aspartate => lysine (M00527)
* Valine/isoleucine biosynthesis, pyruvate => valine / 2-oxobutanoate => isoleucine (M00019)
* Cysteine biosynthesis, serine => cysteine (M00021)
* Tryptophan biosynthesis, chorismate => tryptophan (M00023)
* C10-C20 isoprenoid biosynthesis, bacteria (M00364)
* Heme biosynthesis, plants and bacteria, glutamate => heme (M00121)
* C5 isoprenoid biosynthesis, non-mevalonate pathway (M00096)
* Leucine biosynthesis, 2-oxoisovalerate => 2-oxoisocaproate (M00432)
* dTDP-L-Rha biosynthesis, Glc-1P => dTDP-L-Rha (M00793)
* Ornithine-ammonia cycle (M00978)
* Zeaxanthin biosynthesis, lycopene => beta-carotene => zeaxanthin (M01045)
